Pentose phosphate pathway in Lacticaseibacillus rhamnosus
Subsystem of Lactobacillus rhamnosus strain Lrh43 (Tjmoutinho/Lactobacillus), a genome-scale metabolic model of Lacticaseibacillus rhamnosus. It holds 18 reactions and 30 genes.
The model file names no subsystems; reactions are grouped by the subsystem or pathway that their identifiers have in BiGG, VMH, KEGG or MetaCyc, so a group may be only a fragment of its pathway.

1. beta-D-Glucose:NAD+ 1-oxoreductase, EC 1.1.1.118, 1.1.1.47
   NAD + beta-D-Glucose <-> NADH + H+ + Gluconolactone  (cytosol)
   Genes: 47715_._175_._peg_._1183 or 47715_._175_._peg_._1183

2. beta-D-Glucose:NADP+ 1-oxoreductase, EC 1.1.1.119, 1.1.1.47
   NADP + beta-D-Glucose <-> NADPH + H+ + Gluconolactone  (cytosol)
   Genes: 47715_._175_._peg_._1183 or 47715_._175_._peg_._1183

3. ATP:D-ribose 5-phosphotransferase, EC 2.7.1.15
   ATP + D-Ribose <-> ADP + H+ + ribose-5-phosphate  (cytosol)
   Genes: 47715_._175_._peg_._2467

4. ATP:D-ribose-5-phosphate diphosphotransferase, EC 2.7.6.1
   ATP + ribose-5-phosphate <-> AMP + H+ + PRPP  (cytosol)
   Genes: 47715_._175_._peg_._2352 or 47715_._175_._peg_._3095

5. D-Ribose 1,5-phosphomutase, EC 5.4.2.2, 5.4.2.7
   Ribose 1-phosphate <-> ribose-5-phosphate  (cytosol)
   Genes: 47715_._175_._peg_._2955 or 47715_._175_._peg_._523

6. ATP:2-dehydro-3-deoxy-D-gluconate 6-phosphotransferase, EC 2.7.1.178, 2.7.1.45
   ATP + 2-keto-3-deoxygluconate <-> ADP + H+ + 2-Keto-3-deoxy-6-phosphogluconate  (cytosol)
   Genes: 47715_._175_._peg_._1380 or 47715_._175_._peg_._1616 or 47715_._175_._peg_._1753

7. 2-dehydro-3-deoxy-D-gluconate-6-phosphate D-glyceraldehyde-3-phosphate-lyase, EC 4.1.2.-, 4.1.2.14
   2-Keto-3-deoxy-6-phosphogluconate <-> Pyruvate + Glyceraldehyde3-phosphate  (cytosol)
   Genes: (47715_._175_._peg_._2206 or 47715_._175_._peg_._2389 or 47715_._175_._peg_._2390 or 47715_._175_._peg_._380 or 47715_._175_._peg_._767) and (47715_._175_._peg_._2389 or 47715_._175_._peg_._380 or 47715_._175_._peg_._767)

8. sedoheptulose-7-phosphate:D-glyceraldehyde-3-phosphate glyceronetransferase, EC 2.2.1.2
   Glyceraldehyde3-phosphate + Sedoheptulose7-phosphate <-> D-fructose-6-phosphate + D-Erythrose4-phosphate  (cytosol)
   Genes: 47715_._175_._peg_._2420

9. 2-deoxy-D-ribose-5-phosphate acetaldehyde-lyase (D-glyceraldehyde-3-phosphate-forming), EC 4.1.2.4
   deoxyribose-5-phosphate <-> Acetaldehyde + Glyceraldehyde3-phosphate  (cytosol)
   Genes: 47715_._175_._peg_._524 or 47715_._175_._peg_._806

10. ATP:(R)-glycerate 2-phosphotransferase, EC 2.7.1.-, 2.7.1.165, 2.7.1.31
   ATP + Glycerate <-> ADP + H+ + 2-Phospho-D-glycerate  (cytosol)
   Genes: 47715_._175_._peg_._1674 or 47715_._175_._peg_._2543

11. 2-Deoxy-D-ribose 1-phosphate 1,5-phosphomutase, EC 5.4.2.7
   deoxyribose-1-phosphate <-> deoxyribose-5-phosphate  (cytosol)
   Genes: 47715_._175_._peg_._2955 or 47715_._175_._peg_._523

12. Deoxyribokinase, EC 2.7.1.15
   ADP + H+ + deoxyribose-5-phosphate <-> ATP + Thyminose  (cytosol)
   Genes: 47715_._175_._peg_._2467

13. ATP:D-Gluconate 6-phosphotransferase, EC 2.7.1.12
   ATP + GLCN <-> ADP + H+ + 6-Phospho-D-gluconate  (cytosol)
   Genes: (47715_._175_._peg_._246 or 47715_._175_._peg_._828) or (47715_._175_._peg_._246 or 47715_._175_._peg_._828)

14. 6-Phospho-D-gluconate:NADP+ 2-oxidoreductase (decarboxylating), EC 1.1.1.351, 1.1.1.44
   NADP + 6-Phospho-D-gluconate -> NADPH + CO2 + D-Ribulose5-phosphate  (cytosol)
   Genes: 47715_._175_._peg_._247 or 47715_._175_._peg_._266 or 47715_._175_._peg_._267

15. D-Ribulose-5-phosphate 3-epimerase, EC 5.1.3.1
   D-Ribulose5-phosphate <-> D-Xylulose5-phosphate  (cytosol)
   Genes: 47715_._175_._peg_._1533 or 47715_._175_._peg_._1854

16. D-Xylulose 5-phosphate D-glyceraldehyde-3-phosphate-lyase (adding phosphate; acetyl-phosphate-forming), EC 4.1.2.22, 4.1.2.9
   Phosphate + D-Xylulose5-phosphate -> H2O + Glyceraldehyde3-phosphate + Acetylphosphate  (cytosol)
   Genes: 47715_._175_._peg_._2630 or 47715_._175_._peg_._741

17. beta-D-Glucose-6-phosphate:NADP+ 1-oxoreductase, EC 1.1.1.49
   NADP + beta-D-Glucose 6-phosphate <-> NADPH + H+ + 6-phospho-D-glucono-1-5-lactone  (cytosol)
   Genes: 47715_._175_._peg_._2786

18. 6-Phospho-D-glucono-1,5-lactone lactonohydrolase, EC 3.1.1.31
   H2O + 6-phospho-D-glucono-1-5-lactone -> H+ + 6-Phospho-D-gluconate  (cytosol)
   Genes: 47715_._175_._peg_._2591

Genes: 47715_._175_._peg_._1183, 47715_._175_._peg_._2206, 47715_._175_._peg_._2389, 47715_._175_._peg_._2390, 47715_._175_._peg_._380, 47715_._175_._peg_._767, 47715_._175_._peg_._2467, 47715_._175_._peg_._1380, 47715_._175_._peg_._1616, 47715_._175_._peg_._1753, 47715_._175_._peg_._1533, 47715_._175_._peg_._1854, 47715_._175_._peg_._1674, 47715_._175_._peg_._2543, 47715_._175_._peg_._2591, 47715_._175_._peg_._2420, 47715_._175_._peg_._2955, 47715_._175_._peg_._523, 47715_._175_._peg_._524, 47715_._175_._peg_._806, 47715_._175_._peg_._2352, 47715_._175_._peg_._3095, 47715_._175_._peg_._247, 47715_._175_._peg_._266, 47715_._175_._peg_._267, 47715_._175_._peg_._2630, 47715_._175_._peg_._741, 47715_._175_._peg_._246, 47715_._175_._peg_._828, 47715_._175_._peg_._2786